AGORA2 Salmonella enterica subsp enterica serovar Agona str 68 U 05: Cholesterol metabolism
Organism: Salmonella enterica subsp enterica serovar Agona str 68 U 05
5 reactions and 6 genes.

- Dimethylallyl diphosphate + Isopentenyl diphosphate => Geranyl diphosphate + Diphosphate in the cytosol. Dimethylallyltranstransferase (EC 2.5.1.1), encoded by (WP_001047354.1 or SA68_RS14235) and unknown gene and (SA68_RS10335 or WP_000348074.1) and unknown gene. Rhea 22411; KEGG R01658; MetaNetX MNXR97512.
- Geranyl diphosphate + Isopentenyl diphosphate => Farnesyl diphosphate + Diphosphate in the cytosol. Geranyltranstransferase (EC 2.5.1.10), encoded by (unknown gene and (WP_000348074.1 or SA68_RS10335) and unknown gene and (SA68_RS14235 or WP_001047354.1)) or (WP_000348074.1 or SA68_RS10335). Rhea 19364; KEGG R02003; MetaNetX MNXR99634.
- Farnesyl diphosphate + Isopentenyl diphosphate => 2-trans,6-trans,10-trans-geranylgeranyl diphosphate(3-) + Diphosphate in the cytosol. Farnesyltranstransferase (EC 2.5.1.29), encoded by SA68_RS14235 or WP_001047354.1. MetaNetX MNXR55435.
- Farnesyl diphosphate + Isopentenyl diphosphate => Diphosphate + trans,trans,cis-Geranylgeranyl diphosphate in the cytosol. Farnesyltranstransferase (Trans, Trans, Cis-Geranylgeranyl Diphosphate-Generating) (EC 2.5.1.-), encoded by SA68_RS26850. MetaNetX MNXR99666.
- H+ + NADH + O2 + squalene => (S)-2,3-epoxysqualene + H2O + NAD+ in the cytosol. Squalene epoxidase (nad[c]), encoded by WP_000826828.1. MetaNetX MNXR4898.

Genes: WP_001047354.1, SA68_RS14235, SA68_RS10335, WP_000348074.1, SA68_RS26850, WP_000826828.1